A KEGG organism pathway
Organism: Clavibacter michiganensis subsp. michiganensis (Prokaryotes > Bacteria > Actinomycetota > Clavibacter)
Genes are placed on KEGG's reference pathway by orthology. The organism may not use every step.

[Reaction sequence 1]
(1) ADP => dADP. dADP + Thioredoxin disulfide + H2O <=> Thioredoxin + ADP (R02017, EC 1.17.4.1). Catalysed by ribonucleoside-diphosphate reductase alpha chain: nrdA (CMM_2429); ribonucleoside-diphosphate reductase beta chain: nrdB (CMM_2428).
(2) dADP <=> dATP. ATP + dADP <=> ADP + dATP (R01137, EC 2.7.4.6). Catalysed by nucleoside-diphosphate kinase: ndkA (CMM_1485).
(3) New starting compound: GDP => dGDP. dGDP + Thioredoxin disulfide + H2O <=> GDP + Thioredoxin (R02019, EC 1.17.4.1). Catalysed by ribonucleoside-diphosphate reductase alpha chain: nrdA; ribonucleoside-diphosphate reductase beta chain: nrdB.
(4) dGDP <=> dGTP. ATP + dGDP <=> ADP + dGTP (R01857, EC 2.7.4.6). Catalysed by nucleoside-diphosphate kinase: ndkA.
(5) New starting compound: CDP => dCDP. dCDP + Thioredoxin disulfide + H2O <=> Thioredoxin + CDP (R02024, EC 1.17.4.1). Catalysed by ribonucleoside-diphosphate reductase alpha chain: nrdA; ribonucleoside-diphosphate reductase beta chain: nrdB.
(6) dCDP <=> dCTP. ATP + dCDP <=> ADP + dCTP (R02326, EC 2.7.4.6). Catalysed by nucleoside-diphosphate kinase: ndkA.
(7) New starting compound: UDP <=> dUDP. dUDP + Thioredoxin disulfide + H2O <=> Thioredoxin + UDP (R02018, EC 1.17.4.1). Catalysed by ribonucleoside-diphosphate reductase alpha chain: nrdA; ribonucleoside-diphosphate reductase beta chain: nrdB.
(8) dUDP <=> dUTP. ATP + dUDP <=> ADP + dUTP (R02331, EC 2.7.4.6). Catalysed by nucleoside-diphosphate kinase: ndkA.

[Reaction sequence 2]
(1) UDP <=> dUDP. Reaction R02018 (nrdA, nrdB), as in step 7 of reaction sequence 1.
(2) dUDP <=> dUTP. Reaction R02331 (ndkA), as in step 8 of reaction sequence 1.
(3) dUTP => dUMP. dUTP + H2O <=> dUMP + Diphosphate (R02100, EC 3.6.1.23). Catalysed by dUTP diphosphatase: dutA (CMM_1656).
(4) dUMP => dTMP. 5,10-Methylenetetrahydrofolate + dUMP + NADPH + H+ <=> Tetrahydrofolate + dTMP + NADP+ (R06613, EC 2.1.1.148). Catalysed by thymidylate synthase (FAD): thyX (CMM_2037).
(5) dTMP => dTDP. ATP + dTMP <=> ADP + dTDP (R02094, EC 2.7.4.9). Catalysed by dTMP kinase: tmkA (CMM_0928).
(6) dTDP <=> dTTP. ATP + dTDP <=> ADP + dTTP (R02093, EC 2.7.4.6). Catalysed by nucleoside-diphosphate kinase: ndkA.

[Reaction sequence 3]
(1) IMP => Xanthosine 5'-phosphate. IMP + NAD+ + H2O <=> Xanthosine 5'-phosphate + NADH + H+ (R01130, EC 1.1.1.205). Catalysed by IMP dehydrogenase: guaB1 (CMM_2559), guaB2 (CMM_2561).
(2) Xanthosine 5'-phosphate => GMP. ATP + Xanthosine 5'-phosphate + Ammonia <=> AMP + Diphosphate + GMP (R01230, EC 6.3.5.2). Catalysed by GMP synthase (glutamine-hydrolysing): guaA (CMM_2554). Alternatively: ATP + Xanthosine 5'-phosphate + L-Glutamine + H2O <=> AMP + Diphosphate + GMP + L-Glutamate (R01231, EC 6.3.5.2). Catalysed by GMP synthase (glutamine-hydrolysing): guaA.
(3) GMP <=> GDP. ATP + GMP <=> ADP + GDP (R00332, EC 2.7.4.8). Catalysed by guanylate kinase: gmkA (CMM_1780).
(4) GDP <=> GTP. ATP + GDP <=> ADP + GTP (R00330, EC 2.7.4.6). Catalysed by nucleoside-diphosphate kinase: ndkA.

[Reaction sequence 4]
(1) UMP <=> UDP. ATP + UMP <=> ADP + UDP (R00158, EC 2.7.4.22). Catalysed by uridylate kinase: pyrH (CMM_1385).
(2) UDP <=> UTP. ATP + UDP <=> ADP + UTP (R00156, EC 2.7.4.6). Catalysed by nucleoside-diphosphate kinase: ndkA.
(3) UTP => CTP. ATP + UTP + Ammonia <=> ADP + Orthophosphate + CTP (R00571, EC 6.3.4.2). Catalysed by CTP synthase: pyrG (CMM_1983). Alternatively: ATP + UTP + L-Glutamine + H2O <=> ADP + Orthophosphate + CTP + L-Glutamate (R00573, EC 6.3.4.2). Catalysed by CTP synthase: pyrG.
(4) CTP <=> CDP. ATP + CDP <=> ADP + CTP (R00570, EC 2.7.4.6). Catalysed by nucleoside-diphosphate kinase: ndkA.

[Reaction sequence 5]
(1) IMP => N6-(1,2-Dicarboxyethyl)-AMP. GTP + IMP + L-Aspartate <=> GDP + Orthophosphate + N6-(1,2-Dicarboxyethyl)-AMP (R01135, EC 6.3.4.4). Catalysed by adenylosuccinate synthase: purA (CMM_0689).
(2) N6-(1,2-Dicarboxyethyl)-AMP => AMP. N6-(1,2-Dicarboxyethyl)-AMP <=> Fumarate + AMP (R01083, EC 4.3.2.2). Catalysed by adenylosuccinate lyase: purB (CMM_2950).
(3) AMP <=> ADP. ATP + AMP <=> 2 ADP (R00127, EC 2.7.4.3). Catalysed by adenylate kinase: adkA (CMM_2597).
(4) ADP <=> ATP. ATP + NDP <=> ADP + Nucleoside triphosphate (R00331, EC 2.7.4.6). Catalysed by nucleoside-diphosphate kinase: ndkA.

[Reaction sequence 6 (genes listed for only part of it)]
(1) AMP => IMP. Reaction R00181. No gene is listed for this step.
(2) IMP => Inosine. IMP + H2O <=> Inosine + Orthophosphate (R01126, EC 3.1.3.5). Catalysed by 5'-nucleotidase: CMM_1126; 5'-nucleotidase: nagD (CMM_0484).
(3) From the substrate of step 1: AMP => Adenosine. AMP + H2O <=> Adenosine + Orthophosphate (R00183, EC 3.1.3.5). Catalysed by 5'-nucleotidase: CMM_1126; 5'-nucleotidase: nagD.
(4) Adenosine => Inosine. Adenosine + H2O <=> Inosine + Ammonia (R01560, EC 3.5.4.4). Catalysed by adenosine deaminase: addA (CMM_0983).
(5) Inosine <=> Hypoxanthine. Inosine + Orthophosphate <=> Hypoxanthine + alpha-D-Ribose 1-phosphate (R01863, EC 2.4.2.1). Catalysed by purine-nucleoside phosphorylase: punA (CMM_0989).
(6) Hypoxanthine => Xanthine. Reaction R01768 or R01769. No gene is listed for this step.
(7) Xanthine => Urate. Reaction R02103 or R02107. No gene is listed for this step.

[Reaction sequence 7 (genes listed for only part of it)]
(1) GMP => Guanosine. GMP + H2O <=> Guanosine + Orthophosphate (R01227, EC 3.1.3.5). Catalysed by 5'-nucleotidase: CMM_1126; 5'-nucleotidase: nagD.
(2) Guanosine <=> Guanine. Guanosine + Orthophosphate <=> Guanine + alpha-D-Ribose 1-phosphate (R02147, EC 2.4.2.1). Catalysed by purine-nucleoside phosphorylase: punA.
(3) Guanine => Xanthine. Guanine + H2O <=> Xanthine + Ammonia (R01676, EC 3.5.4.3). Catalysed by guanine deaminase: CMM_1917.
(4) Xanthine => Urate. Reaction R02103 or R02107. No gene is listed for this step.

[Further reactions]
Adenine <=> AMP. AMP + Diphosphate <=> Adenine + 5-Phospho-alpha-D-ribose 1-diphosphate (R00190, EC 2.4.2.7). Catalysed by adenine phosphoribosyltransferase: aptA (CMM_2055).
Adenine => Hypoxanthine. Adenine + H2O <=> Hypoxanthine + Ammonia (R01244, EC 3.5.4.2). Catalysed by adenine deaminase: addB (CMM_0659).
Hypoxanthine => IMP. IMP + Diphosphate <=> Hypoxanthine + 5-Phospho-alpha-D-ribose 1-diphosphate (R01132, EC 2.4.2.8). Catalysed by hypoxanthine phosphoribosyltransferase: hptA (CMM_0843).
GMP => IMP. IMP + Ammonia + NADP+ <=> GMP + NADPH + H+ (R01134, EC 1.7.1.7). Catalysed by GMP reductase: guaB3 (CMM_1323).
dGTP => Deoxyguanosine. dGTP + H2O <=> Deoxyguanosine + Triphosphate (R01856, EC 3.1.5.1). Catalysed by dGTPase: dgtA (CMM_1585).
dGMP => Deoxyguanosine. dGMP + H2O <=> Deoxyguanosine + Orthophosphate (R01968, EC 3.1.3.5). Catalysed by 5'-nucleotidase: CMM_1126; 5'-nucleotidase: nagD.
Deoxyguanosine <=> Guanine. Deoxyguanosine + Orthophosphate <=> Guanine + 2-Deoxy-D-ribose 1-phosphate (R01969, EC 2.4.2.1). Catalysed by purine-nucleoside phosphorylase: punA.
Guanine => GMP. GMP + Diphosphate <=> Guanine + 5-Phospho-alpha-D-ribose 1-diphosphate (R01229, EC 2.4.2.8). Catalysed by hypoxanthine phosphoribosyltransferase: hptA.
dGMP <=> dGDP. ATP + dGMP <=> ADP + dGDP (R02090, EC 2.7.4.8). Catalysed by guanylate kinase: gmkA.
Uracil => UMP. UMP + Diphosphate <=> Uracil + 5-Phospho-alpha-D-ribose 1-diphosphate (R00966, EC 2.4.2.9). Catalysed by uracil phosphoribosyltransferase: uppA (CMM_0538); pyrimidine operon attenuation protein / uracil phosphoribosyltransferase: pyrR (CMM_1787).
UMP => Uridine. UMP + H2O <=> Uridine + Orthophosphate (R00963, EC 3.1.3.5). Catalysed by 5'-nucleotidase: CMM_1126; 5'-nucleotidase: nagD.
Uridine => Uracil. Uridine + H2O <=> Uracil + D-Ribose (R01080, EC 3.2.2.3). Catalysed by inosine/uridine nucleosidase: iunH (CMM_0982).
CMP => Cytidine. CMP + H2O <=> Cytidine + Orthophosphate (R00511, EC 3.1.3.5). Catalysed by 5'-nucleotidase: CMM_1126; 5'-nucleotidase: nagD.
CMP <=> CDP. ATP + CMP <=> ADP + CDP (R00512, EC 2.7.4.25). Catalysed by CMP/dCMP kinase: cmkA (CMM_1975).
Cytidine => Uridine. Cytidine + H2O <=> Uridine + Ammonia (R01878, EC 3.5.4.5). Catalysed by cytidine deaminase: cddA (CMM_0980).
dUMP => dUDP. ATP + dUMP <=> ADP + dUDP (R02098, EC 2.7.4.9). Catalysed by dTMP kinase: tmkA.
dUMP => Deoxyuridine. dUMP + H2O <=> Deoxyuridine + Orthophosphate (R02102, EC 3.1.3.5). Catalysed by 5'-nucleotidase: CMM_1126; 5'-nucleotidase: nagD.
Deoxyuridine => dUMP. ATP + Deoxyuridine <=> ADP + dUMP (R02099, EC 2.7.1.21). Catalysed by thymidine kinase: tdkA (CMM_0907).
dCMP => Deoxycytidine. dCMP + H2O <=> Deoxycytidine + Orthophosphate (R01664, EC 3.1.3.5). Catalysed by 5'-nucleotidase: CMM_1126; 5'-nucleotidase: nagD.
dCMP <=> dCDP. ATP + dCMP <=> ADP + dCDP (R01665, EC 2.7.4.25). Catalysed by CMP/dCMP kinase: cmkA.
Deoxycytidine => Deoxyuridine. Deoxycytidine + H2O <=> Deoxyuridine + Ammonia (R02485, EC 3.5.4.5). Catalysed by cytidine deaminase: cddA.
dCTP => dUTP. dCTP + H2O <=> dUTP + Ammonia (R02325, EC 3.5.4.13). Catalysed by dCTP deaminase: CMM_2900.
dTMP => Thymidine. dTMP + H2O <=> Thymidine + Orthophosphate (R01569, EC 3.1.3.5). Catalysed by 5'-nucleotidase: CMM_1126; 5'-nucleotidase: nagD.
Thymidine => dTMP. ATP + Thymidine <=> ADP + dTMP (R01567, EC 2.7.1.21). Catalysed by thymidine kinase: tdkA.
Thymidine <=> Thymine. Thymidine + Orthophosphate <=> Thymine + 2-Deoxy-D-ribose 1-phosphate (R01570, EC 2.4.2.4). Catalysed by thymidine phosphorylase: deoA (CMM_0981).
dTTP => dTMP. dTTP + H2O <=> dTMP + Diphosphate (R11323, EC 3.6.1.-). Catalysed by nucleoside triphosphate pyrophosphatase: CMM_0993.
Inosine => Hypoxanthine. Inosine + H2O <=> Hypoxanthine + D-Ribose (R01770, EC 3.2.2.2). Catalysed by inosine/uridine nucleosidase: iunH.
Adenosine <=> Adenine. Adenosine + Orthophosphate <=> Adenine + alpha-D-Ribose 1-phosphate (R01561, EC 2.4.2.1). Catalysed by purine-nucleoside phosphorylase: punA.
Xanthine => Xanthosine 5'-phosphate. Xanthosine 5'-phosphate + Diphosphate <=> Xanthine + 5-Phospho-alpha-D-ribose 1-diphosphate (R02142, EC 2.4.2.8). Catalysed by hypoxanthine phosphoribosyltransferase: hptA.
Xanthosine 5'-phosphate => Xanthosine. Xanthosine 5'-phosphate + H2O <=> Xanthosine + Orthophosphate (R02719, EC 3.1.3.5). Catalysed by 5'-nucleotidase: CMM_1126; 5'-nucleotidase: nagD.
Xanthosine <=> Xanthine. Xanthosine + Orthophosphate <=> Xanthine + alpha-D-Ribose 1-phosphate (R02297, EC 2.4.2.1). Catalysed by purine-nucleoside phosphorylase: punA.
UTP => UMP. UTP + H2O <=> UMP + Diphosphate (R00662, EC 3.6.1.-). Catalysed by nucleoside triphosphate pyrophosphatase: CMM_0993.
CTP => CMP. CTP + H2O <=> CMP + Diphosphate (R00515, EC 3.6.1.-). Catalysed by nucleoside triphosphate pyrophosphatase: CMM_0993.
XTP => Xanthosine 5'-phosphate. XTP + H2O <=> Xanthosine 5'-phosphate + Diphosphate (R02720, EC 3.6.1.66). Catalysed by XTP/dITP diphosphohydrolase: CMM_1296.
dIDP <=> dITP. ATP + dIDP <=> ADP + dITP (R03530, EC 2.7.4.6). Catalysed by nucleoside-diphosphate kinase: ndkA.
dITP => 2'-Deoxyinosine 5'-phosphate. dITP + H2O <=> 2'-Deoxyinosine 5'-phosphate + Diphosphate (R03531, EC 3.6.1.66). Catalysed by XTP/dITP diphosphohydrolase: CMM_1296.
2'-Deoxyinosine 5'-phosphate => Deoxyinosine. 2'-Deoxyinosine 5'-phosphate + H2O <=> Deoxyinosine + Orthophosphate (R12958, EC 3.1.3.5). Catalysed by 5'-nucleotidase: CMM_1126; 5'-nucleotidase: nagD.
Deoxyinosine <=> Hypoxanthine. Deoxyinosine + Orthophosphate <=> Hypoxanthine + 2-Deoxy-D-ribose 1-phosphate (R02748, EC 2.4.2.1). Catalysed by purine-nucleoside phosphorylase: punA.
IDP <=> ITP. ATP + IDP <=> ADP + ITP (R00722, EC 2.7.4.6). Catalysed by nucleoside-diphosphate kinase: ndkA.
dAMP <=> dADP. ATP + dAMP <=> ADP + dADP (R01547, EC 2.7.4.3). Catalysed by adenylate kinase: adkA.
dAMP => Deoxyadenosine. dAMP + H2O <=> Deoxyadenosine + Orthophosphate (R02088, EC 3.1.3.5). Catalysed by 5'-nucleotidase: CMM_1126; 5'-nucleotidase: nagD.
Deoxyadenosine => Deoxyinosine. Deoxyadenosine + H2O <=> Deoxyinosine + Ammonia (R02556, EC 3.5.4.4). Catalysed by adenosine deaminase: addA.
Deoxyadenosine <=> Adenine. Deoxyadenosine + Orthophosphate <=> Adenine + 2-Deoxy-D-ribose 1-phosphate (R02557, EC 2.4.2.1). Catalysed by purine-nucleoside phosphorylase: punA.

The pathway described above: Nucleotide metabolism - Clavibacter michiganensis subsp. michiganensis
KEGG pathway cmi01232
Class: Pathway map

[Modules complete in this genome]
Adenine ribonucleotide biosynthesis, IMP => ADP,ATP (M00049)
Guanine ribonucleotide biosynthesis, IMP => GDP,GTP (M00050)
Pyrimidine ribonucleotide biosynthesis, UMP => UDP/UTP,CDP/CTP (M00052)
Deoxyribonucleotide biosynthesis, ADP/GDP/CDP/UDP => dATP/dGTP/dCTP/dUTP (M00053)
Pyrimidine deoxyribonucleotide biosynthesis, UDP => dTTP (M00938)
